Riboflavin metabolism in Saccharomyces cerevisiae S288C
Subsystem of Model Exported from COBRA Toolbox (hongzhonglu/yeast_GEM_multi_omics_analysis), a genome-scale metabolic model of Saccharomyces cerevisiae S288C. It holds 9 reactions and 8 genes.

1. 3,4-dihydroxy-2-butanone-4-phosphate synthase (r_0038)
   D-ribulose 5-phosphate => 2-hydroxy-3-oxobutyl phosphate + formate + H+  (cytoplasm)
   Genes: RIB3

2. riboflavin synthase (r_0967)
   2-hydroxy-3-oxobutyl phosphate + 5-amino-6-(D-ribitylamino)uracil => 6,7-dimethyl-8-(1-D-ribityl)lumazine + H+ + 2 H2O + phosphate  (cytoplasm)
   Genes: RIB4
   Note: model.S(601,738) curated (PR #222)

3. riboflavin synthase (r_0968)
   2 6,7-dimethyl-8-(1-D-ribityl)lumazine + H+ => 5-amino-6-(D-ribitylamino)uracil + riboflavin  (cytoplasm)
   Genes: RIB5
   Note: model.S(601,739) curated (PR #222)

4. riboflavin-5-phosphate phosphohydrolase (r_4216)
   FMN + H2O <=> phosphate + riboflavin  (cytoplasm)
   Genes: DIA3
   Note: added after new annotation (PR #142)

5. FMN adenylyltransferase (r_0440)
   ATP + FMN + H+ => diphosphate + FAD  (cytoplasm)
   Genes: FAD1

6. GTP cyclohydrolase II (r_0525)
   GTP + 3 H2O => 2,5-diamino-4-hydroxy-6-(5-phosphoribosylamino)pyrimidine + diphosphate + formate + 2 H+  (cytoplasm)
   Genes: RIB1

7. 2,5-diamino-6-ribosylamino-4(3H)-pyrimidinone 5'-phosphate reductase (NADPH) (r_0015)
   2,5-diamino-4-hydroxy-6-(5-phosphoribosylamino)pyrimidine + H+ + NADPH => 2,5-diamino-6-(5-phosphono)ribitylamino-4(3H)-pyrimidinone + NADP(+)  (cytoplasm)
   Genes: RIB7

8. 2,5-diamino-6-ribitylamino-4(3H)-pyrimidinone 5'-phosphate deaminase (r_0014)
   2,5-diamino-6-(5-phosphono)ribitylamino-4(3H)-pyrimidinone + H+ + H2O => 5-amino-6-(5-phosphoribitylamino)uracil + ammonium  (cytoplasm)
   Genes: RIB2
   Note: KEGG ID curated (PR #220)

9. pyrimidine phosphatase (r_2030)
   5-amino-6-(5-phosphoribitylamino)uracil + H2O => 5-amino-6-(D-ribitylamino)uracil + phosphate  (cytoplasm)

Genes: RIB2, RIB7, RIB3, FAD1, RIB1, RIB4, RIB5, DIA3